Fatty acid synthesis in Blautia torques ERR1022404 (part 2 of 2)
Subsystem of AGORA2 Blautia torques ERR1022404, a genome-scale metabolic model of Blautia torques ERR1022404, version 2.01. It holds 105 reactions and 21 genes.

54. 2-methylpropionyl-ACPmalonyl-[acyl-carrier-protein] C-acyltransferase (decarboxylating) (3OAS2M3), EC 2.3.1.41
   2-methylpropionyl-ACP,isobutyryl-ACP + proton + Malonyl-[acyl-carrier protein] => 4-methyl-3-oxo-pentanoyl-ACP + acyl carrier protein + Carbon dioxide  (cytosol)
   Genes: (ERR1022404.contigs.RAST.CDS.6054 or ERR1022404.contigs.RAST.CDS.2966) and (ERR1022404.contigs.RAST.CDS.2132 or ERR1022404.contigs.RAST.CDS.6059)

55. 4-methyl-3-oxo-pentanoyl-ACPNADP+ oxidoreductase (3OAR4M5), EC 1.1.1.100
   4-methyl-3-oxo-pentanoyl-ACP + proton + Nicotinamide adenine dinucleotide phosphate - reduced <=> 4-methyl-3-hydroxy-pentanoyl-ACP + Nicotinamide adenine dinucleotide phosphate  (cytosol)
   Genes: ERR1022404.contigs.RAST.CDS.130 or ERR1022404.contigs.RAST.CDS.773 or ERR1022404.contigs.RAST.CDS.5953 or ERR1022404.contigs.RAST.CDS.2965 or ERR1022404.contigs.RAST.CDS.2080 or ERR1022404.contigs.RAST.CDS.6055 or ERR1022404.contigs.RAST.CDS.2678 or ERR1022404.contigs.RAST.CDS.1963 or ERR1022404.contigs.RAST.CDS.1671 or ERR1022404.contigs.RAST.CDS.2680

56. 3-methylbutanoyl-ACPmalonyl-[acyl-carrier-protein] C-acyltransferase (decarboxylating) (3OAS3M4), EC 2.3.1.41
   3-methylbutanoyl-ACP,isovaleryl-ACP + proton + Malonyl-[acyl-carrier protein] => 5-methyl-3-oxo-hexanoyl-ACP + acyl carrier protein + Carbon dioxide  (cytosol)
   Genes: (ERR1022404.contigs.RAST.CDS.6054 or ERR1022404.contigs.RAST.CDS.2966) and (ERR1022404.contigs.RAST.CDS.6059 or ERR1022404.contigs.RAST.CDS.2132)

57. 5-methyl-3-oxo-hexanoyl-ACPNADP+ oxidoreductase (3OAR5M6), EC 1.1.1.100
   5-methyl-3-oxo-hexanoyl-ACP + proton + Nicotinamide adenine dinucleotide phosphate - reduced <=> 5-methyl-3-hydroxy-hexanoyl-ACP + Nicotinamide adenine dinucleotide phosphate  (cytosol)
   Genes: ERR1022404.contigs.RAST.CDS.130 or ERR1022404.contigs.RAST.CDS.2965 or ERR1022404.contigs.RAST.CDS.2080 or ERR1022404.contigs.RAST.CDS.5953 or ERR1022404.contigs.RAST.CDS.773 or ERR1022404.contigs.RAST.CDS.1963 or ERR1022404.contigs.RAST.CDS.2678 or ERR1022404.contigs.RAST.CDS.6055 or ERR1022404.contigs.RAST.CDS.1671 or ERR1022404.contigs.RAST.CDS.2680

58. 5-methyl-3-hydroxy-hexanoyl-ACP hydro-lyase (3HAD5M6), EC 4.2.1.59
   5-methyl-3-hydroxy-hexanoyl-ACP => 5-methyl-trans-hex-2-enoyl-ACP + Water  (cytosol)

59. 5-methyl-trans-hex-2-enoyl-ACPNAD+ oxidoreductase (A-specific) (EAR5M6x), EC 1.3.1.9
   5-methyl-trans-hex-2-enoyl-ACP + proton + Nicotinamide adenine dinucleotide - reduced => 5-methyl-hexanoyl-ACP + Nicotinamide adenine dinucleotide  (cytosol)

60. 5-methyl-hexanoyl-ACPmalonyl-[acyl-carrier-protein] C-acyltransferase (decarboxylating) (3OAS5M6), EC 2.3.1.41
   5-methyl-hexanoyl-ACP + proton + Malonyl-[acyl-carrier protein] => 7-methyl-3-oxo-octanoyl-ACP + acyl carrier protein + Carbon dioxide  (cytosol)
   Genes: (ERR1022404.contigs.RAST.CDS.2132 or ERR1022404.contigs.RAST.CDS.6059) and (ERR1022404.contigs.RAST.CDS.2966 or ERR1022404.contigs.RAST.CDS.6054)

61. 7-methyl-3-oxo-octanoyl-ACPNADP+ oxidoreductase (3OAR7M8), EC 1.1.1.100
   7-methyl-3-oxo-octanoyl-ACP + proton + Nicotinamide adenine dinucleotide phosphate - reduced <=> 7-methyl-3-hydroxy-octanoyl-ACP + Nicotinamide adenine dinucleotide phosphate  (cytosol)
   Genes: ERR1022404.contigs.RAST.CDS.2965 or ERR1022404.contigs.RAST.CDS.2080 or ERR1022404.contigs.RAST.CDS.5953 or ERR1022404.contigs.RAST.CDS.773 or ERR1022404.contigs.RAST.CDS.130 or ERR1022404.contigs.RAST.CDS.1671 or ERR1022404.contigs.RAST.CDS.2680 or ERR1022404.contigs.RAST.CDS.1963 or ERR1022404.contigs.RAST.CDS.2678 or ERR1022404.contigs.RAST.CDS.6055

62. 7-methyl-3-hydroxy-octanoyl-ACP hydro-lyase (3HAD7M8), EC 4.2.1.59
   7-methyl-3-hydroxy-octanoyl-ACP => 7-methyl-trans-oct-2-enoyl-ACP + Water  (cytosol)

63. 7-methyl-trans-oct-2-enoyl-ACPNAD+ oxidoreductase (A-specific) (EAR7M8x), EC 1.3.1.9
   7-methyl-trans-oct-2-enoyl-ACP + proton + Nicotinamide adenine dinucleotide - reduced => 7-methyl-octanoyl-ACP + Nicotinamide adenine dinucleotide  (cytosol)

64. 7-methyl-octanoyl-ACPmalonyl-[acyl-carrier-protein] C-acyltransferase (decarboxylating) (3OAS7M8), EC 2.3.1.41
   7-methyl-octanoyl-ACP + proton + Malonyl-[acyl-carrier protein] => 9-methyl-3-oxo-decanoyl-ACP + acyl carrier protein + Carbon dioxide  (cytosol)
   Genes: (ERR1022404.contigs.RAST.CDS.2966 or ERR1022404.contigs.RAST.CDS.6054) and (ERR1022404.contigs.RAST.CDS.6059 or ERR1022404.contigs.RAST.CDS.2132)

65. 9-methyl-3-oxo-decanoyl-ACPNADP+ oxidoreductase (3OAR9M10), EC 1.1.1.100
   9-methyl-3-oxo-decanoyl-ACP + proton + Nicotinamide adenine dinucleotide phosphate - reduced <=> 9-methyl-3-hydroxy-decanoyl-ACP + Nicotinamide adenine dinucleotide phosphate  (cytosol)
   Genes: ERR1022404.contigs.RAST.CDS.2680 or ERR1022404.contigs.RAST.CDS.1671 or ERR1022404.contigs.RAST.CDS.6055 or ERR1022404.contigs.RAST.CDS.2678 or ERR1022404.contigs.RAST.CDS.1963 or ERR1022404.contigs.RAST.CDS.773 or ERR1022404.contigs.RAST.CDS.5953 or ERR1022404.contigs.RAST.CDS.2080 or ERR1022404.contigs.RAST.CDS.2965 or ERR1022404.contigs.RAST.CDS.130

66. 9-methyl-3-hydroxy-decanoyl-ACP hydro-lyase (3HAD9M10), EC 4.2.1.59
   9-methyl-3-hydroxy-decanoyl-ACP => 9-methyl-trans-dec-2-enoyl-ACP + Water  (cytosol)

67. 9-methyl-trans-dec-2-enoyl-ACPNAD+ oxidoreductase (A-specific) (EAR9M10x), EC 1.3.1.9
   9-methyl-trans-dec-2-enoyl-ACP + proton + Nicotinamide adenine dinucleotide - reduced => 9-methyl-decanoyl-ACP + Nicotinamide adenine dinucleotide  (cytosol)

68. 9-methyl-decanoyl-ACPmalonyl-[acyl-carrier-protein] C-acyltransferase (decarboxylating) (3OAS9M10), EC 2.3.1.41
   9-methyl-decanoyl-ACP + proton + Malonyl-[acyl-carrier protein] => 11-methyl-3-oxo-dodecanoyl-ACP + acyl carrier protein + Carbon dioxide  (cytosol)
   Genes: (ERR1022404.contigs.RAST.CDS.6059 or ERR1022404.contigs.RAST.CDS.2132) and (ERR1022404.contigs.RAST.CDS.2966 or ERR1022404.contigs.RAST.CDS.6054)

69. 11-methyl-3-oxo-dodecanoyl-ACPNADP+ oxidoreductase (3OAR11M12), EC 1.1.1.100
   11-methyl-3-oxo-dodecanoyl-ACP + proton + Nicotinamide adenine dinucleotide phosphate - reduced <=> 11-methyl-3-hydroxy-dodecanoyl-ACP + Nicotinamide adenine dinucleotide phosphate  (cytosol)
   Genes: ERR1022404.contigs.RAST.CDS.2080 or ERR1022404.contigs.RAST.CDS.2965 or ERR1022404.contigs.RAST.CDS.773 or ERR1022404.contigs.RAST.CDS.5953 or ERR1022404.contigs.RAST.CDS.130 or ERR1022404.contigs.RAST.CDS.2680 or ERR1022404.contigs.RAST.CDS.1671 or ERR1022404.contigs.RAST.CDS.1963 or ERR1022404.contigs.RAST.CDS.6055 or ERR1022404.contigs.RAST.CDS.2678

70. 11-methyl-3-hydroxy-dodecanoyl-ACP hydro-lyase (3HAD11M12), EC 4.2.1.59
   11-methyl-3-hydroxy-dodecanoyl-ACP => 11-methyl-trans-dodec-2-enoyl-ACP + Water  (cytosol)

71. 11-methyl-trans-dodec-2-enoyl-ACPNAD+ oxidoreductase (A-specific) (EAR11M12x), EC 1.3.1.9
   11-methyl-trans-dodec-2-enoyl-ACP + proton + Nicotinamide adenine dinucleotide - reduced => 11-methyl-dodecanoyl-ACP + Nicotinamide adenine dinucleotide  (cytosol)

72. 4-methyl-3-oxo-hexanoyl-ACPmalonyl-[acyl-carrier-protein] C-acyltransferase (decarboxylating) (3OAS4M3O6), EC 2.3.1.41
   2-methylbutanoyl-ACP,2-methylbutyryl-ACP + proton + Malonyl-[acyl-carrier protein] => 4-methyl-3-oxo-hexanoyl-ACP + acyl carrier protein + Carbon dioxide  (cytosol)
   Genes: (ERR1022404.contigs.RAST.CDS.2966 or ERR1022404.contigs.RAST.CDS.6054) and (ERR1022404.contigs.RAST.CDS.6059 or ERR1022404.contigs.RAST.CDS.2132)

73. 4-methyl-3-oxo-hexanoyl-ACPNADP+ oxidoreductase (3OAR4M6), EC 1.1.1.100
   4-methyl-3-oxo-hexanoyl-ACP + proton + Nicotinamide adenine dinucleotide phosphate - reduced <=> 4-methyl-3-hydroxy-hexanoyl-ACP + Nicotinamide adenine dinucleotide phosphate  (cytosol)
   Genes: ERR1022404.contigs.RAST.CDS.2678 or ERR1022404.contigs.RAST.CDS.6055 or ERR1022404.contigs.RAST.CDS.1963 or ERR1022404.contigs.RAST.CDS.2680 or ERR1022404.contigs.RAST.CDS.1671 or ERR1022404.contigs.RAST.CDS.130 or ERR1022404.contigs.RAST.CDS.5953 or ERR1022404.contigs.RAST.CDS.773 or ERR1022404.contigs.RAST.CDS.2080 or ERR1022404.contigs.RAST.CDS.2965

74. 4-methyl-3-hydroxy-hexanoyl-ACP hydro-lyase (3HAD4M6), EC 4.2.1.59
   4-methyl-3-hydroxy-hexanoyl-ACP => 4-methyl-trans-hex-2-enoyl-ACP + Water  (cytosol)

75. 4-methyl-trans-hex-2-enoyl-ACPNAD+ oxidoreductase (A-specific) (EAR4M6x), EC 1.3.1.9
   4-methyl-trans-hex-2-enoyl-ACP + proton + Nicotinamide adenine dinucleotide - reduced => 4-methyl-hexanoyl-ACP + Nicotinamide adenine dinucleotide  (cytosol)

76. 4-methyl-hexanoyl-ACPmalonyl-[acyl-carrier-protein] C-acyltransferase (decarboxylating) (3OAS4M6), EC 2.3.1.41
   4-methyl-hexanoyl-ACP + proton + Malonyl-[acyl-carrier protein] => 6-methyl-3-oxo-octanoyl-ACP + acyl carrier protein + Carbon dioxide  (cytosol)
   Genes: (ERR1022404.contigs.RAST.CDS.6054 or ERR1022404.contigs.RAST.CDS.2966) and (ERR1022404.contigs.RAST.CDS.2132 or ERR1022404.contigs.RAST.CDS.6059)

77. 6-methyl-3-oxo-octanoyl-ACPNADP+ oxidoreductase (3OAR6M8), EC 1.1.1.100
   6-methyl-3-oxo-octanoyl-ACP + proton + Nicotinamide adenine dinucleotide phosphate - reduced <=> 6-methyl-3-hydroxy-octanoyl-ACP + Nicotinamide adenine dinucleotide phosphate  (cytosol)
   Genes: ERR1022404.contigs.RAST.CDS.1963 or ERR1022404.contigs.RAST.CDS.2678 or ERR1022404.contigs.RAST.CDS.6055 or ERR1022404.contigs.RAST.CDS.2680 or ERR1022404.contigs.RAST.CDS.1671 or ERR1022404.contigs.RAST.CDS.130 or ERR1022404.contigs.RAST.CDS.2965 or ERR1022404.contigs.RAST.CDS.2080 or ERR1022404.contigs.RAST.CDS.5953 or ERR1022404.contigs.RAST.CDS.773

78. 6-methyl-3-hydroxy-octanoyl-ACP hydro-lyase (3HAD6M8), EC 4.2.1.59
   6-methyl-3-hydroxy-octanoyl-ACP => 6-methyl-trans-oct-2-enoyl-ACP + Water  (cytosol)

79. 6-methyl-trans-oct-2-enoyl-ACPNAD+ oxidoreductase (A-specific) (EAR6M8x), EC 1.3.1.9
   6-methyl-trans-oct-2-enoyl-ACP + proton + Nicotinamide adenine dinucleotide - reduced => 6-methyl-octanoyl-ACP + Nicotinamide adenine dinucleotide  (cytosol)

80. 6-methyl-octanoyl-ACPmalonyl-[acyl-carrier-protein] C-acyltransferase (decarboxylating) (3OAS6M8), EC 2.3.1.41
   6-methyl-octanoyl-ACP + proton + Malonyl-[acyl-carrier protein] => 8-methyl-3-oxo-decanoyl-ACP + acyl carrier protein + Carbon dioxide  (cytosol)
   Genes: (ERR1022404.contigs.RAST.CDS.6059 or ERR1022404.contigs.RAST.CDS.2132) and (ERR1022404.contigs.RAST.CDS.2966 or ERR1022404.contigs.RAST.CDS.6054)

81. 8-methyl-3-oxo-decanoyl-ACPNADP+ oxidoreductase (3OAR8M10), EC 1.1.1.100
   8-methyl-3-oxo-decanoyl-ACP + proton + Nicotinamide adenine dinucleotide phosphate - reduced <=> 8-methyl-3-hydroxy-decanoyl-ACP + Nicotinamide adenine dinucleotide phosphate  (cytosol)
   Genes: ERR1022404.contigs.RAST.CDS.2680 or ERR1022404.contigs.RAST.CDS.1671 or ERR1022404.contigs.RAST.CDS.1963 or ERR1022404.contigs.RAST.CDS.2678 or ERR1022404.contigs.RAST.CDS.6055 or ERR1022404.contigs.RAST.CDS.2080 or ERR1022404.contigs.RAST.CDS.2965 or ERR1022404.contigs.RAST.CDS.5953 or ERR1022404.contigs.RAST.CDS.773 or ERR1022404.contigs.RAST.CDS.130

82. 8-methyl-3-hydroxy-decanoyl-ACP hydro-lyase (3HAD8M10), EC 4.2.1.59
   8-methyl-3-hydroxy-decanoyl-ACP => 8-methyl-trans-dec-2-enoyl-ACP + Water  (cytosol)

83. 8-methyl-trans-dec-2-enoyl-ACPNAD+ oxidoreductase (A-specific) (EAR8M10x), EC 1.3.1.9
   8-methyl-trans-dec-2-enoyl-ACP + proton + Nicotinamide adenine dinucleotide - reduced => 8-methyl-decanoyl-ACP + Nicotinamide adenine dinucleotide  (cytosol)

84. 8-methyl-decanoyl-ACPmalonyl-[acyl-carrier-protein] C-acyltransferase (decarboxylating) (3OAS8M10), EC 2.3.1.41
   8-methyl-decanoyl-ACP + proton + Malonyl-[acyl-carrier protein] => 10-methyl-3-oxo-dodecanoyl-ACP + acyl carrier protein + Carbon dioxide  (cytosol)
   Genes: (ERR1022404.contigs.RAST.CDS.6059 or ERR1022404.contigs.RAST.CDS.2132) and (ERR1022404.contigs.RAST.CDS.6054 or ERR1022404.contigs.RAST.CDS.2966)

85. 10-methyl-3-oxo-dodecanoyl-ACPNADP+ oxidoreductase (3OAR10M12), EC 1.1.1.100
   10-methyl-3-oxo-dodecanoyl-ACP + proton + Nicotinamide adenine dinucleotide phosphate - reduced <=> 10-methyl-3-hydroxy-dodecanoyl-ACP + Nicotinamide adenine dinucleotide phosphate  (cytosol)
   Genes: ERR1022404.contigs.RAST.CDS.1963 or ERR1022404.contigs.RAST.CDS.6055 or ERR1022404.contigs.RAST.CDS.2678 or ERR1022404.contigs.RAST.CDS.1671 or ERR1022404.contigs.RAST.CDS.2680 or ERR1022404.contigs.RAST.CDS.130 or ERR1022404.contigs.RAST.CDS.2965 or ERR1022404.contigs.RAST.CDS.2080 or ERR1022404.contigs.RAST.CDS.773 or ERR1022404.contigs.RAST.CDS.5953

86. 10-methyl-3-hydroxy-dodecanoyl-ACP hydro-lyase (3HAD10M12), EC 4.2.1.59
   10-methyl-3-hydroxy-dodecanoyl-ACP => 10-methyl-trans-dodec-2-enoyl-ACP + Water  (cytosol)

87. 10mtddec2eACP[c][e]:nad[c]P+ oxidoreductase (A-specific) (EAR10M12), EC 1.3.1.10
   10-methyl-trans-dodec-2-enoyl-ACP + proton + Nicotinamide adenine dinucleotide phosphate - reduced => 10-methyl-dodecanoyl-ACP + Nicotinamide adenine dinucleotide phosphate  (cytosol)

88. 4-methyl-pentanoyl-ACPmalonyl-[acyl-carrier-protein] C-acyltransferase (decarboxylating) (3OAS4M5), EC 2.3.1.41
   4-methyl-pentanoyl-ACP + proton + Malonyl-[acyl-carrier protein] => 6-methyl-3-oxo-heptanoyl-ACP + acyl carrier protein + Carbon dioxide  (cytosol)
   Genes: (ERR1022404.contigs.RAST.CDS.2966 or ERR1022404.contigs.RAST.CDS.6054) and (ERR1022404.contigs.RAST.CDS.6059 or ERR1022404.contigs.RAST.CDS.2132)

89. 6-methyl-3-oxo-heptanoyl-ACPNADP+ oxidoreductase (3OAR6M7), EC 1.1.1.100
   6-methyl-3-oxo-heptanoyl-ACP + proton + Nicotinamide adenine dinucleotide phosphate - reduced <=> 6-methyl-3-hydroxy-heptanoyl-ACP + Nicotinamide adenine dinucleotide phosphate  (cytosol)
   Genes: ERR1022404.contigs.RAST.CDS.130 or ERR1022404.contigs.RAST.CDS.2080 or ERR1022404.contigs.RAST.CDS.2965 or ERR1022404.contigs.RAST.CDS.773 or ERR1022404.contigs.RAST.CDS.5953 or ERR1022404.contigs.RAST.CDS.1963 or ERR1022404.contigs.RAST.CDS.6055 or ERR1022404.contigs.RAST.CDS.2678 or ERR1022404.contigs.RAST.CDS.1671 or ERR1022404.contigs.RAST.CDS.2680

90. 3-oxoacyl-[acyl-carrier-protein] synthase (n-C6:0) (3OAS60), EC 2.3.1.41
   Butyryl-ACP (n-C4:0ACP) + proton + Malonyl-[acyl-carrier protein] => 3-Oxohexanoyl-[acyl-carrier protein] + acyl carrier protein + Carbon dioxide  (cytosol)
   Genes: (ERR1022404.contigs.RAST.CDS.2132 or ERR1022404.contigs.RAST.CDS.6059) and (ERR1022404.contigs.RAST.CDS.2966 or ERR1022404.contigs.RAST.CDS.6054)

91. 3-oxoacyl-[acyl-carrier-protein] reductase (n-C6:0) (3OAR60), EC 1.1.1.100
   3-Oxohexanoyl-[acyl-carrier protein] + proton + Nicotinamide adenine dinucleotide phosphate - reduced <=> (R)-3-Hydroxyhexanoyl-[acyl-carrier protein] + Nicotinamide adenine dinucleotide phosphate  (cytosol)
   Genes: ERR1022404.contigs.RAST.CDS.6055 or ERR1022404.contigs.RAST.CDS.2678 or ERR1022404.contigs.RAST.CDS.1963 or ERR1022404.contigs.RAST.CDS.2680 or ERR1022404.contigs.RAST.CDS.1671 or ERR1022404.contigs.RAST.CDS.130 or ERR1022404.contigs.RAST.CDS.773 or ERR1022404.contigs.RAST.CDS.5953 or ERR1022404.contigs.RAST.CDS.2080 or ERR1022404.contigs.RAST.CDS.2965

92. 3-hydroxyacyl-[acyl-carrier-protein] dehydratase (n-C6:0) (3HAD60), EC 4.2.1.59
   (R)-3-Hydroxyhexanoyl-[acyl-carrier protein] => Water + trans-Hex-2-enoyl-[acyl-carrier protein]  (cytosol)

93. enoyl-[acyl-carrier-protein] reductase (NADH) (n-C6:0) (EAR60x), EC 1.3.1.9
   proton + Nicotinamide adenine dinucleotide - reduced + trans-Hex-2-enoyl-[acyl-carrier protein] => Hexanoyl-ACP (n-C6:0ACP) + Nicotinamide adenine dinucleotide  (cytosol)

94. 3-oxoacyl-[acyl-carrier-protein] synthase (n-C8:0) (3OAS80), EC 2.3.1.41
   proton + Hexanoyl-ACP (n-C6:0ACP) + Malonyl-[acyl-carrier protein] => 3-Oxooctanoyl-[acyl-carrier protein] + acyl carrier protein + Carbon dioxide  (cytosol)
   Genes: (ERR1022404.contigs.RAST.CDS.2966 or ERR1022404.contigs.RAST.CDS.6054) and (ERR1022404.contigs.RAST.CDS.6059 or ERR1022404.contigs.RAST.CDS.2132)

95. 3-oxoacyl-[acyl-carrier-protein] reductase (n-C8:0) (3OAR80), EC 1.1.1.100
   3-Oxooctanoyl-[acyl-carrier protein] + proton + Nicotinamide adenine dinucleotide phosphate - reduced <=> (R)-3-Hydroxyoctanoyl-[acyl-carrier protein] + Nicotinamide adenine dinucleotide phosphate  (cytosol)
   Genes: ERR1022404.contigs.RAST.CDS.2680 or ERR1022404.contigs.RAST.CDS.1671 or ERR1022404.contigs.RAST.CDS.1963 or ERR1022404.contigs.RAST.CDS.2678 or ERR1022404.contigs.RAST.CDS.6055 or ERR1022404.contigs.RAST.CDS.2080 or ERR1022404.contigs.RAST.CDS.2965 or ERR1022404.contigs.RAST.CDS.5953 or ERR1022404.contigs.RAST.CDS.773 or ERR1022404.contigs.RAST.CDS.130

96. 3-hydroxyacyl-[acyl-carrier-protein] dehydratase (n-C8:0) (3HAD80), EC 4.2.1.59
   (R)-3-Hydroxyoctanoyl-[acyl-carrier protein] => Water + trans-Oct-2-enoyl-[acyl-carrier protein]  (cytosol)

97. enoyl-[acyl-carrier-protein] reductase (NADH) (n-C8:0) (EAR80x), EC 1.3.1.9
   proton + Nicotinamide adenine dinucleotide - reduced + trans-Oct-2-enoyl-[acyl-carrier protein] => Nicotinamide adenine dinucleotide + Octanoyl-ACP (n-C8:0ACP)  (cytosol)

98. 6-methyl-heptanoyl-ACPmalonyl-[acyl-carrier-protein] C-acyltransferase (decarboxylating) (3OAS6M7), EC 2.3.1.41
   6-methyl-heptanoyl-ACP + proton + Malonyl-[acyl-carrier protein] => 8-methyl-3-oxo-nonanoyl-ACP + acyl carrier protein + Carbon dioxide  (cytosol)
   Genes: (ERR1022404.contigs.RAST.CDS.2132 or ERR1022404.contigs.RAST.CDS.6059) and (ERR1022404.contigs.RAST.CDS.2966 or ERR1022404.contigs.RAST.CDS.6054)

99. 8-methyl-3-oxo-nonanoyl-ACPNADP+ oxidoreductase (3OAR8M9), EC 1.1.1.100
   8-methyl-3-oxo-nonanoyl-ACP + proton + Nicotinamide adenine dinucleotide phosphate - reduced <=> 8-methyl-3-hydroxy-nonanoyl-ACP + Nicotinamide adenine dinucleotide phosphate  (cytosol)
   Genes: ERR1022404.contigs.RAST.CDS.130 or ERR1022404.contigs.RAST.CDS.773 or ERR1022404.contigs.RAST.CDS.5953 or ERR1022404.contigs.RAST.CDS.2965 or ERR1022404.contigs.RAST.CDS.2080 or ERR1022404.contigs.RAST.CDS.6055 or ERR1022404.contigs.RAST.CDS.2678 or ERR1022404.contigs.RAST.CDS.1963 or ERR1022404.contigs.RAST.CDS.2680 or ERR1022404.contigs.RAST.CDS.1671

100. 8-methyl-nonanoyl-ACPmalonyl-[acyl-carrier-protein] C-acyltransferase (decarboxylating) (3OAS8M9), EC 2.3.1.41
   8-methyl-nonanoyl-ACP + proton + Malonyl-[acyl-carrier protein] => 10-methyl-3-oxo-undecanoyl-ACP + acyl carrier protein + Carbon dioxide  (cytosol)
   Genes: (ERR1022404.contigs.RAST.CDS.2966 or ERR1022404.contigs.RAST.CDS.6054) and (ERR1022404.contigs.RAST.CDS.2132 or ERR1022404.contigs.RAST.CDS.6059)

101. 10-methyl-3-oxo-undecanoyl-ACPNADP+ oxidoreductase (3OAR10M11), EC 1.1.1.100
   10-methyl-3-oxo-undecanoyl-ACP + proton + Nicotinamide adenine dinucleotide phosphate - reduced <=> 10-methyl-3-hydroxy-undecanoyl-ACP + Nicotinamide adenine dinucleotide phosphate  (cytosol)
   Genes: ERR1022404.contigs.RAST.CDS.1671 or ERR1022404.contigs.RAST.CDS.2680 or ERR1022404.contigs.RAST.CDS.6055 or ERR1022404.contigs.RAST.CDS.2678 or ERR1022404.contigs.RAST.CDS.1963 or ERR1022404.contigs.RAST.CDS.773 or ERR1022404.contigs.RAST.CDS.5953 or ERR1022404.contigs.RAST.CDS.2965 or ERR1022404.contigs.RAST.CDS.2080 or ERR1022404.contigs.RAST.CDS.130

102. beta-ketoacyl-ACP synthase (KAS14), EC 2.3.1.41
   Acetyl-ACP + proton + Malonyl-[acyl-carrier protein] => acyl carrier protein + Acetoacetyl-ACP + Carbon dioxide  (cytosol)
   Genes: (ERR1022404.contigs.RAST.CDS.6059 or ERR1022404.contigs.RAST.CDS.2132) and (ERR1022404.contigs.RAST.CDS.6054 or ERR1022404.contigs.RAST.CDS.2966)

103. 3-oxoacyl-[acyl-carrier-protein] reductase (n-C4:0) (3OAR40), EC 1.1.1.100
   Acetoacetyl-ACP + proton + Nicotinamide adenine dinucleotide phosphate - reduced <=> (3R)-3-Hydroxyacyl-[acyl-carrier protein] + Nicotinamide adenine dinucleotide phosphate  (cytosol)
   Genes: ERR1022404.contigs.RAST.CDS.130 or ERR1022404.contigs.RAST.CDS.2080 or ERR1022404.contigs.RAST.CDS.2965 or ERR1022404.contigs.RAST.CDS.5953 or ERR1022404.contigs.RAST.CDS.773 or ERR1022404.contigs.RAST.CDS.1963 or ERR1022404.contigs.RAST.CDS.2678 or ERR1022404.contigs.RAST.CDS.6055 or ERR1022404.contigs.RAST.CDS.2680 or ERR1022404.contigs.RAST.CDS.1671

104. 3-hydroxyacyl-[acyl-carrier-protein] dehydratase (n-C4:0) (3HAD40), EC 4.2.1.59
   (3R)-3-Hydroxyacyl-[acyl-carrier protein] => But-2-enoyl-[acyl-carrier protein] + Water  (cytosol)

105. enoyl-[acyl-carrier-protein] reductase (NADH) (n-C4:0) (EAR40x), EC 1.3.1.9
   But-2-enoyl-[acyl-carrier protein] + proton + Nicotinamide adenine dinucleotide - reduced => Butyryl-ACP (n-C4:0ACP) + Nicotinamide adenine dinucleotide  (cytosol)